Generated by homology with MetaCyc database (JunGeng/Microbiota-D3): cob(II)yrinate a,c-diamide biosynthesis I (early cobalt insertion)
Organism: Bacteroides fragilis YCH46
7 reactions and 6 genes.

- cobalt-factor III + A(H2) => an oxidized electron carrier + cobalt-precorrin-3 in the system. cobalt-precorrin 3 synthase, encoded by YP_099801.1.
- cobalt-precorrin-3 + S-Adenosyl-L-methionine => S-adenosyl-L-homocysteine + cobalt-precorrin-4 in the system. cobalt-precorrin-3 (C17)-methyltransferase;cobalt-precorrin 3 methyltransferase, encoded by YP_099801.1.
- cobalt-precorrin-4 + S-Adenosyl-L-methionine => S-adenosyl-L-homocysteine + cobalt-precorrin-5A + H+ in the system. cobalt precorrin-4 (C11)-methyltransferase (EC 2.1.1.271), encoded by YP_099803.1. PMID 9665173.
- Co2+ + sirohydrochlorin => cobalt-sirohydrochlorin + 2 H+ in the system. sirohydrochlorin cobaltochelatase (EC 4.99.1.3), encoded by YP_099794.1.
- 2 ATP + cobyrinate + 2 L-glutamine + 2 H2O => 2 ADP + cob(II)yrinate a,c-diamide + 2 L-glutamate + 2 H+ + 2 phosphate in the system. cobyrinate a,c-diamide synthase;cobyrinate A,C-diamide synthase (EC 6.3.5.11), encoded by YP_099786.1.
- cobalt-precorrin-6B + H+ + S-Adenosyl-L-methionine => S-adenosyl-L-homocysteine + CO2 + cobalt-precorrin-7 in the system. cobalt-precorrin-6B (C15)-methyltransferase [decarboxylating] (EC 2.1.1.196), encoded by YP_099802.1.
- cobalt-precorrin-5B + S-Adenosyl-L-methionine => S-adenosyl-L-homocysteine + cobalt-precorrin-6A in the system. cobalt-precorrin-5B (C1)-methyltransferase (EC 2.1.1.195), encoded by YP_099804.1.